One subsystem of fwgem Ectocarpus sp6 SP, a genome-scale metabolic model of Ectocarpus: 6 reactions and 16 genes.

reaction | equation | compartment | EC | gene rule | PMID
(S)-Malate hydro-lyase | (S)-malate <=> fumarate + H2O | cytosol | - | (Ecto_sp6_S_contig16_4395_1) or (Ecto_sp6_S_contig59_14501_1) or (Ecto_sp6_S_contig57_14306_1) or (Ecto_sp6_S_contig90_18354_1) | -
RXN-14971 | an electron-transfer quinone + succinate <=> an electron-transfer quinol + fumarate | cytosol | - | (Ecto_sp6_S_contig81_17373_1) or (Ecto_sp6_S_contig37_10780_1) or (Ecto_sp6_S_contig40_11707_1) or (Ecto_sp6_S_contig6_14709_1) | -
IDH (ambiguous) | D-threo-isocitrate + NADP+ <=> 2-oxoglutarate + CO2 + NADPH | cytosol | - | Ecto_sp6_S_contig49_13071_1 | -
(S)-malate:NAD+ oxidoreductase | (S)-malate + NAD+ <=> oxaloacetate + NADH + H+ | cytosol | - | (Ecto_sp6_S_contig25_7593_1) or (Ecto_sp6_S_contig41_12001_1) or (Ecto_sp6_S_contig156_4311_1) or (Ecto_sp6_S_contig19_5489_1) | -
Citrate oxaloacetate-lyase ((pro-3S)-CH2COO- -> acetyl-CoA) | acetyl-CoA + H2O + oxaloacetate => citrate + coenzyme A + H+ | cytosol | - | Ecto_sp6_S_contig78_16835_1 | -
Succinate:CoA ligase (ADP-forming) | succinate + coenzyme A + ATP <=> succinyl-CoA + ADP + phosphate | cytosol | - | (Ecto_sp6_S_contig27_8288_1) or (Ecto_sp6_S_contig29_8607_1) | -

Subsystem: TCA cycle V (2-oxoglutarate synthase)